One subsystem of Path2Models BMID000000141181, a genome-scale metabolic model of Corynebacterium diphtheriae (strain ATCC 700971 / NCTC 13129 / Biotype gravis): 1 reaction and 1 gene.
The model assigns no subsystems; reactions are grouped by the KEGG pathway of their KEGG reaction, so a group may be only a fragment of its pathway. Arrows are two-way because the pipeline did not curate directions.

1. (1S,2R)-1-C-(indol-3-yl)glycerol 3-phosphate D-glyceraldehyde-3-phosphate-lyase, EC 4.1.2.8, 4.2.1.20
   indole + D-glyceraldehyde 3-phosphate ⇌ (1S,2R)-1-C-(indol-3-yl)glycerol 3-phosphate(2-)  (intracellular)
   Genes: DIP2361

Subsystem: Benzoxazinoid biosynthesis